AGORA2 Clostridiaceae nov ERR2221345: Transport, extracellular (part 2 of 2)
Organism: Clostridiaceae nov ERR2221345
106 reactions and 94 genes.

46. Glycyl-L-methionine transport via ABC system (GLYMETabc)
   ATP [cytosol] + Glycyl-L-methionine [extracellular space] + Water [cytosol] => ADP [cytosol] + Glycyl-L-methionine [cytosol] + proton [cytosol] + hydrogenphosphate [cytosol]
   Genes: (ERR2221345.contigs.RAST.CDS.2156 or ERR2221345.contigs.RAST.CDS.1235 or ERR2221345.contigs.RAST.CDS.1125 or ERR2221345.contigs.RAST.CDS.2880) or (ERR2221345.contigs.RAST.CDS.1233 or ERR2221345.contigs.RAST.CDS.3215 or ERR2221345.contigs.RAST.CDS.2154 or ERR2221345.contigs.RAST.CDS.2878) or (ERR2221345.contigs.RAST.CDS.1234 or ERR2221345.contigs.RAST.CDS.2879 or ERR2221345.contigs.RAST.CDS.2155) or (ERR2221345.contigs.RAST.CDS.1231 or ERR2221345.contigs.RAST.CDS.1652 or ERR2221345.contigs.RAST.CDS.2881 or ERR2221345.contigs.RAST.CDS.3213 or ERR2221345.contigs.RAST.CDS.2157 or ERR2221345.contigs.RAST.CDS.2158 or ERR2221345.contigs.RAST.CDS.929)
   MetaNetX MNXR66730

47. Glycyl-L-phenylalanine transport via ABC system (GLYPHEabc)
   ATP [cytosol] + Glycylphenylalanine [extracellular space] + Water [cytosol] => ADP [cytosol] + Glycylphenylalanine [cytosol] + proton [cytosol] + hydrogenphosphate [cytosol]
   Genes: (ERR2221345.contigs.RAST.CDS.1235 or ERR2221345.contigs.RAST.CDS.2156 or ERR2221345.contigs.RAST.CDS.2880 or ERR2221345.contigs.RAST.CDS.1125) or (ERR2221345.contigs.RAST.CDS.2878 or ERR2221345.contigs.RAST.CDS.2154 or ERR2221345.contigs.RAST.CDS.3215 or ERR2221345.contigs.RAST.CDS.1233) or (ERR2221345.contigs.RAST.CDS.2155 or ERR2221345.contigs.RAST.CDS.1234 or ERR2221345.contigs.RAST.CDS.2879) or (ERR2221345.contigs.RAST.CDS.1652 or ERR2221345.contigs.RAST.CDS.1231 or ERR2221345.contigs.RAST.CDS.2158 or ERR2221345.contigs.RAST.CDS.929 or ERR2221345.contigs.RAST.CDS.2157 or ERR2221345.contigs.RAST.CDS.3213 or ERR2221345.contigs.RAST.CDS.2881)
   MetaNetX MNXR29610

48. Glycyl-L-proline transport via ABC system (GLYPROabc)
   ATP [cytosol] + Glycylproline [extracellular space] + Water [cytosol] => ADP [cytosol] + Glycylproline [cytosol] + proton [cytosol] + hydrogenphosphate [cytosol]
   Genes: (ERR2221345.contigs.RAST.CDS.1235 or ERR2221345.contigs.RAST.CDS.2156 or ERR2221345.contigs.RAST.CDS.2880 or ERR2221345.contigs.RAST.CDS.1125) or (ERR2221345.contigs.RAST.CDS.3215 or ERR2221345.contigs.RAST.CDS.2154 or ERR2221345.contigs.RAST.CDS.2878 or ERR2221345.contigs.RAST.CDS.1233) or (ERR2221345.contigs.RAST.CDS.2155 or ERR2221345.contigs.RAST.CDS.2879 or ERR2221345.contigs.RAST.CDS.1234) or (ERR2221345.contigs.RAST.CDS.2881 or ERR2221345.contigs.RAST.CDS.3213 or ERR2221345.contigs.RAST.CDS.2157 or ERR2221345.contigs.RAST.CDS.2158 or ERR2221345.contigs.RAST.CDS.929 or ERR2221345.contigs.RAST.CDS.1652 or ERR2221345.contigs.RAST.CDS.1231)
   MetaNetX MNXR27780

49. Glycyl-L-tyrosine transport via ABC system (GLYTYRabc)
   ATP [cytosol] + Glycyl-L-tyrosine [extracellular space] + Water [cytosol] => ADP [cytosol] + Glycyl-L-tyrosine [cytosol] + proton [cytosol] + hydrogenphosphate [cytosol]
   Genes: (ERR2221345.contigs.RAST.CDS.2880 or ERR2221345.contigs.RAST.CDS.1125 or ERR2221345.contigs.RAST.CDS.1235 or ERR2221345.contigs.RAST.CDS.2156) or (ERR2221345.contigs.RAST.CDS.1233 or ERR2221345.contigs.RAST.CDS.2878 or ERR2221345.contigs.RAST.CDS.2154 or ERR2221345.contigs.RAST.CDS.3215) or (ERR2221345.contigs.RAST.CDS.1234 or ERR2221345.contigs.RAST.CDS.2879 or ERR2221345.contigs.RAST.CDS.2155) or (ERR2221345.contigs.RAST.CDS.2881 or ERR2221345.contigs.RAST.CDS.3213 or ERR2221345.contigs.RAST.CDS.2158 or ERR2221345.contigs.RAST.CDS.929 or ERR2221345.contigs.RAST.CDS.2157 or ERR2221345.contigs.RAST.CDS.1231 or ERR2221345.contigs.RAST.CDS.1652)
   MetaNetX MNXR29611

50. glycine reversible transport via sodium symport (GLYt4r)
   Glycine [extracellular space] + Sodium [extracellular space] <=> Glycine [cytosol] + Sodium [cytosol]
   Genes: ERR2221345.contigs.RAST.CDS.3156
   MetaNetX MNXR2779

51. H2O Transport via Diffusion (H2Ot)
   Water [extracellular space] <=> Water [cytosol]
   MetaNetX MNXR98641

52. Heme transport via ABC system (HEMEti), EC 3.6.3.41
   ATP [cytosol] + Water [cytosol] + Protoheme [extracellular space] => ADP [cytosol] + proton [cytosol] + Protoheme [cytosol] + hydrogenphosphate [cytosol]
   MetaNetX MNXR76153

53. Mercury (Hg+2) ABC transporter (HG2abc)
   ATP [cytosol] + Water [cytosol] + Hg2+ [cytosol] => ADP [cytosol] + proton [cytosol] + Hg2+ [extracellular space] + hydrogenphosphate [cytosol]
   Genes: ERR2221345.contigs.RAST.CDS.1714 or ERR2221345.contigs.RAST.CDS.2961
   MetaNetX MNXR2956

54. L-histidine reversible transport via proton symport (HISt2r)
   proton [extracellular space] + L-histidine [extracellular space] <=> proton [cytosol] + L-histidine [cytosol]
   MetaNetX MNXR2972

55. Hypoxanthine Transport (HYXNt)
   Hypoxanthine [extracellular space] <=> Hypoxanthine [cytosol]
   Genes: ERR2221345.contigs.RAST.CDS.3133 or ERR2221345.contigs.RAST.CDS.2363
   MetaNetX MNXR100749

56. L-isoleucine transport via ABC system (ILEabc)
   ATP [cytosol] + Water [cytosol] + L-isoleucine [extracellular space] => ADP [cytosol] + proton [cytosol] + L-isoleucine [cytosol] + hydrogenphosphate [cytosol]
   Genes: ERR2221345.contigs.RAST.CDS.693
   MetaNetX MNXR3094

57. L-isoleucine reversible transport via proton symport (ILEt2r)
   proton [extracellular space] + L-isoleucine [extracellular space] <=> proton [cytosol] + L-isoleucine [cytosol]
   Genes: ERR2221345.contigs.RAST.CDS.2292 or ERR2221345.contigs.RAST.CDS.1630
   MetaNetX MNXR3095

58. Transport of Inosine (Diffusion) (INSt)
   Inosine [extracellular space] <=> Inosine [cytosol]
   MetaNetX MNXR100849

59. L-leucine transport via ABC system (LEUabc)
   ATP [cytosol] + Water [cytosol] + L-leucine [extracellular space] => ADP [cytosol] + proton [cytosol] + L-leucine [cytosol] + hydrogenphosphate [cytosol]
   Genes: ERR2221345.contigs.RAST.CDS.693
   MetaNetX MNXR3222

60. L-leucine reversible transport via proton symport (LEUt2r)
   proton [extracellular space] + L-leucine [extracellular space] <=> proton [cytosol] + L-leucine [cytosol]
   Genes: ERR2221345.contigs.RAST.CDS.1630 or ERR2221345.contigs.RAST.CDS.2292
   MetaNetX MNXR3223

61. maltose transport via ABC system (MALTabc), EC 3.6.3.19
   ATP [cytosol] + Water [cytosol] + Maltose [extracellular space] => ADP [cytosol] + proton [cytosol] + Maltose [cytosol] + hydrogenphosphate [cytosol]
   Genes: ERR2221345.contigs.RAST.CDS.1829
   MetaNetX MNXR3403

62. L-methionyl-L-alanine transport via ABC system (METALAabc)
   ATP [cytosol] + Water [cytosol] + L-methionyl-L-alanine [extracellular space] => ADP [cytosol] + proton [cytosol] + L-methionyl-L-alanine [cytosol] + hydrogenphosphate [cytosol]
   Genes: (ERR2221345.contigs.RAST.CDS.2156 or ERR2221345.contigs.RAST.CDS.1235 or ERR2221345.contigs.RAST.CDS.1125 or ERR2221345.contigs.RAST.CDS.2880) or (ERR2221345.contigs.RAST.CDS.2878 or ERR2221345.contigs.RAST.CDS.2154 or ERR2221345.contigs.RAST.CDS.3215 or ERR2221345.contigs.RAST.CDS.1233) or (ERR2221345.contigs.RAST.CDS.2155 or ERR2221345.contigs.RAST.CDS.2879 or ERR2221345.contigs.RAST.CDS.1234) or (ERR2221345.contigs.RAST.CDS.1231 or ERR2221345.contigs.RAST.CDS.1652 or ERR2221345.contigs.RAST.CDS.2157 or ERR2221345.contigs.RAST.CDS.929 or ERR2221345.contigs.RAST.CDS.2158 or ERR2221345.contigs.RAST.CDS.2881 or ERR2221345.contigs.RAST.CDS.3213)
   MetaNetX MNXR79907

63. D-methionine transport via ABC system (METDabc)
   ATP [cytosol] + Water [cytosol] + D-Methionine [extracellular space] => ADP [cytosol] + proton [cytosol] + D-Methionine [cytosol] + hydrogenphosphate [cytosol]
   Genes: (ERR2221345.contigs.RAST.CDS.2752 or ERR2221345.contigs.RAST.CDS.3067) and (ERR2221345.contigs.RAST.CDS.3068 or ERR2221345.contigs.RAST.CDS.2751) and unknown gene
   MetaNetX MNXR3489

64. L-methionine S-oxide transport via ABC system (METSOX1abc)
   ATP [cytosol] + Water [cytosol] + L-Methionine Sulfoxide [extracellular space] => ADP [cytosol] + proton [cytosol] + L-Methionine Sulfoxide [cytosol] + hydrogenphosphate [cytosol]
   Genes: (ERR2221345.contigs.RAST.CDS.3067 or ERR2221345.contigs.RAST.CDS.2752) and unknown gene and (ERR2221345.contigs.RAST.CDS.3068 or ERR2221345.contigs.RAST.CDS.2751)
   MetaNetX MNXR3496

65. L-methionine R-oxide transport via ABC system (METSOX2abc)
   ATP [cytosol] + Water [cytosol] + L-methionine-R-sulfoxide [extracellular space] => ADP [cytosol] + proton [cytosol] + L-methionine-R-sulfoxide [cytosol] + hydrogenphosphate [cytosol]
   Genes: (ERR2221345.contigs.RAST.CDS.2752 or ERR2221345.contigs.RAST.CDS.3067) and unknown gene and (ERR2221345.contigs.RAST.CDS.2751 or ERR2221345.contigs.RAST.CDS.3068)
   MetaNetX MNXR27805

66. L-methionine transport via ABC system (METabc)
   ATP [cytosol] + Water [cytosol] + L-methionine [extracellular space] => ADP [cytosol] + proton [cytosol] + L-methionine [cytosol] + hydrogenphosphate [cytosol]
   Genes: (ERR2221345.contigs.RAST.CDS.2751 or ERR2221345.contigs.RAST.CDS.3068) and unknown gene and (ERR2221345.contigs.RAST.CDS.2752 or ERR2221345.contigs.RAST.CDS.3067)
   MetaNetX MNXR3503

67. Menaquinone secretion (menaquinone 7) (MK7te)
   Menaquinone 7 [extracellular space] => Menaquinone 7 [cytosol]
   MetaNetX MNXR80882

68. manganese transport in via proton symport (MNt2)
   proton [extracellular space] + Mn2+ [extracellular space] => proton [cytosol] + Mn2+ [cytosol]
   MetaNetX MNXR69476

69. Sodium Proton Antiporter (H:Na Is 1:1) (NAt3_1)
   proton [extracellular space] + Sodium [cytosol] <=> proton [cytosol] + Sodium [extracellular space]
   Genes: ERR2221345.contigs.RAST.CDS.575 or ((ERR2221345.contigs.RAST.CDS.3151 or ERR2221345.contigs.RAST.CDS.3150 or ERR2221345.contigs.RAST.CDS.3149 or ERR2221345.contigs.RAST.CDS.2967) and ERR2221345.contigs.RAST.CDS.575)
   MetaNetX MNXR101803

70. Transport of Ammonium ion (NH4tb), EC 3.2.1.18
   Ammonium [extracellular space] <=> Ammonium [cytosol]
   MetaNetX MNXR82602

71. O2 transport in via diffusion (O2t5i)
   O2 [extracellular space] => O2 [cytosol]

72. Lead (Pb+2) ABC transporter (PBt)
   ATP [cytosol] + Water [cytosol] + Lead [cytosol] => ADP [cytosol] + proton [cytosol] + Lead [extracellular space] + hydrogenphosphate [cytosol]
   Genes: ERR2221345.contigs.RAST.CDS.1714 or ERR2221345.contigs.RAST.CDS.2961
   MetaNetX MNXR94339

73. L-phenylalanine reversible transport via proton symport (PHEt2r)
   proton [extracellular space] + L-phenylalanine [extracellular space] <=> proton [cytosol] + L-phenylalanine [cytosol]
   MetaNetX MNXR29122

74. phosphate transport via ABC system (PIabc), EC 3.6.3.27
   ATP [cytosol] + Water [cytosol] + hydrogenphosphate [extracellular space] => ADP [cytosol] + proton [cytosol] + 2 hydrogenphosphate [cytosol]
   Genes: ERR2221345.contigs.RAST.CDS.2352 and ERR2221345.contigs.RAST.CDS.2354 and ERR2221345.contigs.RAST.CDS.2355 and ERR2221345.contigs.RAST.CDS.2353
   MetaNetX MNXR4293

75. PIt7ir
   3 Sodium [extracellular space] + hydrogenphosphate [extracellular space] => 3 Sodium [cytosol] + hydrogenphosphate [cytosol]
   Genes: ERR2221345.contigs.RAST.CDS.875 or ERR2221345.contigs.RAST.CDS.2080 or ERR2221345.contigs.RAST.CDS.2079

76. Pantothenate sodium symporter (PNTOt4)
   Sodium [extracellular space] + (R)-Pantothenate [extracellular space] => Sodium [cytosol] + (R)-Pantothenate [cytosol]
   Genes: ERR2221345.contigs.RAST.CDS.1194
   MetaNetX MNXR103054

77. L-Proline Reversible Transport via Proton Symport (PROt2r)
   proton [extracellular space] + L-proline [extracellular space] <=> proton [cytosol] + L-proline [cytosol]
   MetaNetX MNXR103211

78. Putrescine-ABC transport (PTRCabc), EC 3.6.3.31
   ATP [cytosol] + Water [cytosol] + Putrescine [extracellular space] => ADP [cytosol] + proton [cytosol] + hydrogenphosphate [cytosol] + Putrescine [cytosol]
   Genes: unknown gene and (ERR2221345.contigs.RAST.CDS.429 or ERR2221345.contigs.RAST.CDS.1996) and unknown gene and ERR2221345.contigs.RAST.CDS.1994 and ERR2221345.contigs.RAST.CDS.1995 and (ERR2221345.contigs.RAST.CDS.1993 or ERR2221345.contigs.RAST.CDS.170) and unknown gene
   MetaNetX MNXR29076

79. riboflavin transport in via proton symport reversible (RIBFLVt2r)
   proton [extracellular space] + Riboflavin [extracellular space] <=> proton [cytosol] + Riboflavin [cytosol]
   Genes: ERR2221345.contigs.RAST.CDS.613
   MetaNetX MNXR4624

80. L-serine reversible transport via proton symport (SERt2r)
   proton [extracellular space] + L-serine [extracellular space] <=> proton [cytosol] + L-serine [cytosol]
   MetaNetX MNXR104352

81. sulfate transport in via proton symport (SO4t2)
   proton [extracellular space] + sulfate [extracellular space] <=> proton [cytosol] + sulfate [cytosol]
   Genes: ERR2221345.contigs.RAST.CDS.2016
   MetaNetX MNXR4870

82. spermidine transport via ABC system (SPMDabc), EC 3.6.3.31
   ATP [cytosol] + Water [cytosol] + Spermidine [extracellular space] => ADP [cytosol] + proton [cytosol] + hydrogenphosphate [cytosol] + Spermidine [cytosol]
   Genes: (ERR2221345.contigs.RAST.CDS.170 or ERR2221345.contigs.RAST.CDS.1993) and ERR2221345.contigs.RAST.CDS.1995 and unknown gene and ERR2221345.contigs.RAST.CDS.1994 and (ERR2221345.contigs.RAST.CDS.1996 or ERR2221345.contigs.RAST.CDS.429) and unknown genes
   MetaNetX MNXR29075

83. succinate transport via proton symport (SUCCt2r)
   proton [extracellular space] + Succinate [extracellular space] <=> proton [cytosol] + Succinate [cytosol]
   MetaNetX MNXR4949

84. thiamine transport via ABC system (THMabc)
   ATP [cytosol] + Water [cytosol] + Thiamin [extracellular space] => ADP [cytosol] + proton [cytosol] + hydrogenphosphate [cytosol] + Thiamin [cytosol]
   MetaNetX MNXR5051

85. L-tryptophan reversible transport via proton symport (TRPt2r)
   proton [extracellular space] + L-tryptophan [extracellular space] <=> proton [cytosol] + L-tryptophan [cytosol]
   MetaNetX MNXR5145

86. L-tyrosine reversible transport via proton symport (TYRt2r)
   proton [extracellular space] + L-tyrosine [extracellular space] <=> proton [cytosol] + L-tyrosine [cytosol]
   MetaNetX MNXR5180

87. uracil transport in via proton symport (URAt2)
   proton [extracellular space] + uracil [extracellular space] => proton [cytosol] + uracil [cytosol]
   Genes: ERR2221345.contigs.RAST.CDS.2938

88. L-valine transport via ABC system (VALabc)
   ATP [cytosol] + Water [cytosol] + L-valine [extracellular space] => ADP [cytosol] + proton [cytosol] + hydrogenphosphate [cytosol] + L-valine [cytosol]
   Genes: ERR2221345.contigs.RAST.CDS.693
   MetaNetX MNXR5322

89. L-valine reversible transport via proton symport (VALt2r)
   proton [extracellular space] + L-valine [extracellular space] <=> proton [cytosol] + L-valine [cytosol]
   Genes: ERR2221345.contigs.RAST.CDS.1630 or ERR2221345.contigs.RAST.CDS.2292
   MetaNetX MNXR5323

90. xanthine transport in via proton symport (XANt2)
   proton [extracellular space] + Xanthine [extracellular space] => proton [cytosol] + Xanthine [cytosol]
   Genes: ERR2221345.contigs.RAST.CDS.3122

91. zinc transport via ABC system (ZNabc), EC 3.6.3.5
   ATP [cytosol] + Water [cytosol] + Zinc [extracellular space] => ADP [cytosol] + proton [cytosol] + hydrogenphosphate [cytosol] + Zinc [cytosol]
   Genes: (ERR2221345.contigs.RAST.CDS.2864 or ERR2221345.contigs.RAST.CDS.173) and (ERR2221345.contigs.RAST.CDS.174 or ERR2221345.contigs.RAST.CDS.2863) and (ERR2221345.contigs.RAST.CDS.2862 or ERR2221345.contigs.RAST.CDS.175)
   MetaNetX MNXR5385

92. Major Facilitator (Mfs) Tcdb:2.A.18.6.3 (r1144)
   L-glutamate [extracellular space] + Sodium [extracellular space] => L-glutamate [cytosol] + Sodium [cytosol]
   Genes: ERR2221345.contigs.RAST.CDS.2130

93. Major Facilitator(MFS) TCDB:2.A.1.14.6 (r2137)
   Chloride [extracellular space] <=> Chloride [cytosol]
   MetaNetX MNXR1218

94. Copper transport via ABC system (Cuabc), EC 3.6.3.4
   ATP [cytosol] + Cu2+ [extracellular space] + Water [cytosol] => ADP [cytosol] + Cu2+ [cytosol] + proton [cytosol] + hydrogenphosphate [cytosol]
   Genes: ERR2221345.contigs.RAST.CDS.2961 or ERR2221345.contigs.RAST.CDS.1714
   MetaNetX MNXR19990

95. Copper export via ATPase (Cut1), EC 3.6.3, 3.6.3.4
   ATP [cytosol] + Cu2+ [cytosol] + Water [cytosol] => ADP [cytosol] + Cu2+ [extracellular space] + proton [cytosol] + hydrogenphosphate [cytosol]
   Genes: ERR2221345.contigs.RAST.CDS.1714 or ERR2221345.contigs.RAST.CDS.2961
   MetaNetX MNXR19990

96. potassium transport via uniport reversible (facilitated diffusion) (Kt1r)
   potassium [extracellular space] <=> potassium [cytosol]
   MetaNetX MNXR3189

97. potassium proton antiporter irreversible (Kt3)
   proton [extracellular space] + potassium [cytosol] => proton [cytosol] + potassium [extracellular space]
   Genes: (ERR2221345.contigs.RAST.CDS.2276 or ERR2221345.contigs.RAST.CDS.2167) or ERR2221345.contigs.RAST.CDS.3281 or (ERR2221345.contigs.RAST.CDS.3282 or ERR2221345.contigs.RAST.CDS.2168)

98. malate-H+/na1[c]-lactate antiporter (L_LACNa1t)
   2 proton [extracellular space] + L-lactate [cytosol] + L-malate [extracellular space] + Sodium [cytosol] <=> 2 proton [cytosol] + L-lactate [extracellular space] + L-malate [cytosol] + Sodium [extracellular space]
   Genes: ERR2221345.contigs.RAST.CDS.1355
   MetaNetX MNXR27803

99. Na+ lactate / malate H+ antiporter (MALLACDt)
   proton [cytosol] + D-lactate [extracellular space] + L-malate [cytosol] + Sodium [extracellular space] <=> proton [extracellular space] + D-lactate [cytosol] + L-malate [extracellular space] + Sodium [cytosol]
   Genes: ERR2221345.contigs.RAST.CDS.1355
   MetaNetX MNXR27595

100. na1[c]/malate symporter (MALNAt)
   L-malate [extracellular space] + Sodium [extracellular space] <=> L-malate [cytosol] + Sodium [cytosol]
   Genes: ERR2221345.contigs.RAST.CDS.1355
   MetaNetX MNXR27594

101. magnesium transport via ABC system (MG2abc), EC 3.6.3.2
   ATP [cytosol] + Water [cytosol] + magnesium [extracellular space] => ADP [cytosol] + proton [cytosol] + magnesium [cytosol] + hydrogenphosphate [cytosol]
   MetaNetX MNXR3513

102. magnesium transport in/out via permease (no H+) (MGt5)
   magnesium [cytosol] <=> magnesium [extracellular space]
   Genes: ERR2221345.contigs.RAST.CDS.185
   MetaNetX MNXR3516

103. ornithine transport via ABC system (ORNabc), EC 3.6.3.21
   ATP [cytosol] + Water [cytosol] + Ornithine [extracellular space] => ADP [cytosol] + proton [cytosol] + Ornithine [cytosol] + hydrogenphosphate [cytosol]
   MetaNetX MNXR51005

104. Y+Lat2 Utilized Transport (r1667)
   L-arginine [extracellular space] + Ornithine [cytosol] <=> L-arginine [cytosol] + Ornithine [extracellular space]
   Genes: ERR2221345.contigs.RAST.CDS.1422 or ERR2221345.contigs.RAST.CDS.2220
   MetaNetX MNXR30738

105. D-ribose transport out via ABC system (RIBABCte)
   ATP [cytosol] + Water [cytosol] + D-ribose [cytosol] => ADP [cytosol] + proton [cytosol] + hydrogenphosphate [cytosol] + D-ribose [extracellular space]
   Genes: unknown genes and ERR2221345.contigs.RAST.CDS.694
   MetaNetX MNXR69860

106. D-ribose transport via ABC system (RIBabc), EC 3.6.3.17
   ATP [cytosol] + Water [cytosol] + D-ribose [extracellular space] => ADP [cytosol] + proton [cytosol] + hydrogenphosphate [cytosol] + D-ribose [cytosol]
   Genes: ERR2221345.contigs.RAST.CDS.694 and unknown genes
   MetaNetX MNXR69860